(4Z,7Z,10Z,13Z,16Z)-docosapentaenoate biosynthesis (6-desaturase) in an organism or community that the file does not name
Subsystem of L_lactis_3A (DriesClose/Validation-PaRMMoSaHN), a genome-scale metabolic model of an organism or community that the file does not name. It holds 19 reactions and 2 genes.

1. Succinyl-CoA:acetyl-CoA C-acyltransferase (rxn00598_c0), EC 2.3.1.9, 2.3.1.16
   CoA + 3-Oxoadipyl-CoA -> Acetyl-CoA + Succinyl-CoA  (cytosol)
   Genes: EABAIN_08110 or EABAIN_09725

2. acetyl-CoA:propanoyl-CoA 2-C-acetyltransferase (rxn00676_c0), EC 2.3.1.9, 2.3.1.16
   Acetyl-CoA + Propionyl-CoA <-> CoA + 2-Methylacetoacetyl-CoA  (cytosol)
   Genes: EABAIN_08110 or EABAIN_09725

3. butanoyl-CoA:acetyl-CoA C-butanoyltransferase (rxn00874_c0), EC 2.3.1.9, 2.3.1.16
   Acetyl-CoA + Butyryl-CoA <-> CoA + 3-Oxohexanoyl-CoA  (cytosol)
   Genes: EABAIN_08110 or EABAIN_09725

4. Octanoyl-CoA:acetyl-CoA C-acyltransferase (rxn02680_c0), EC 2.3.1.9, 2.3.1.16
   Acetyl-CoA + Octanoyl-CoA <-> CoA + 3-Oxodecanoyl-CoA  (cytosol)
   Genes: EABAIN_08110 or EABAIN_09725

5. myristoyl-CoA:acetylCoA C-myristoyltransferase (rxn02804_c0), EC 2.3.1.9, 2.3.1.16
   Acetyl-CoA + Myristoyl-CoA <-> CoA + 3-Oxopalmitoyl-CoA  (cytosol)
   Genes: EABAIN_08110 or EABAIN_09725

6. Decanoyl-CoA:acetyl-CoA C-acyltransferase (rxn03243_c0), EC 2.3.1.9, 2.3.1.16
   Acetyl-CoA + Decanoyl-CoA <-> CoA + 3-Oxododecanoyl-CoA  (cytosol)
   Genes: EABAIN_08110 or EABAIN_09725

7. Hexanoyl-CoA:acetyl-CoA C-acyltransferase (rxn03248_c0), EC 2.3.1.9, 2.3.1.16
   Acetyl-CoA + Hexanoyl-CoA <-> CoA + 3-Oxooctanoyl-CoA  (cytosol)
   Genes: EABAIN_08110 or EABAIN_09725

8. rxn03796 (rxn03796_c0), EC 2.3.1.9, 2.3.1.16
   CoA + Benzoyl acetyl-CoA <-> H+ + Acetyl-CoA + Benzoyl-CoA  (cytosol)
   Genes: EABAIN_08110 or EABAIN_09725

9. Acyl-CoA:acetyl-CoA C-acyltransferase (rxn05831_c0), EC 2.3.1.9, 2.3.1.16
   Acetyl-CoA + Acyl-CoA <-> CoA + 3-Oxoacyl-CoA  (cytosol)
   Genes: EABAIN_08110 or EABAIN_09725

10. Lauroyl-CoA:acetyl-CoA C-acyltransferase (rxn06510_c0), EC 2.3.1.9, 2.3.1.16
   Acetyl-CoA + Lauroyl-CoA <-> CoA + 3-Oxotetradecanoyl-CoA  (cytosol)
   Genes: EABAIN_08110 or EABAIN_09725

11. rxn07681 (rxn07681_c0), EC 2.3.1.9, 2.3.1.16
   Acetyl-CoA + OPC6-CoA <-> CoA + 3-Oxo-OPC8-CoA  (cytosol)
   Genes: EABAIN_08110 or EABAIN_09725

12. rxn07685 (rxn07685_c0), EC 2.3.1.9, 2.3.1.16
   Acetyl-CoA + OPC4-CoA <-> CoA + 3-Oxo-OPC6-CoA  (cytosol)
   Genes: EABAIN_08110 or EABAIN_09725

13. rxn07689 (rxn07689_c0), EC 2.3.1.9, 2.3.1.16
   Acetyl-CoA + (+)-7-Isojasmonic acid CoA <-> CoA + 3-Oxo-OPC4-CoA  (cytosol)
   Genes: EABAIN_08110 or EABAIN_09725

14. rxn07727 (rxn07727_c0), EC 2.3.1.9, 2.3.1.16
   Acetyl-CoA + (4Z,7Z,10Z,13Z,16Z,19Z)-Docosahexaenoyl-CoA <-> CoA + (6Z,9Z,12Z,15Z,18Z,21Z)-3-Oxotetracosahexa-6,9,12,15,18,21-enoyl-CoA  (cytosol)
   Genes: EABAIN_08110 or EABAIN_09725

15. rxn07743 (rxn07743_c0), EC 2.3.1.9, 2.3.1.16
   Acetyl-CoA + (4Z,7Z,10Z,13Z,16Z)-Docosapentaenoyl-CoA <-> CoA + (6Z,9Z,12Z,15Z,18Z)-3-Oxotetracosapenta-6,9,12,15,18-enoyl-CoA  (cytosol)
   Genes: EABAIN_08110 or EABAIN_09725

16. 7-methyl-3-oxo-6-octenoyl-CoA:acetyl-CoA C-acyltransferase (rxn07880_c0), EC 2.3.1.9, 2.3.1.16
   CoA + 7-Methyl-3-oxo-6-octenoyl-CoA <-> Acetyl-CoA + 5-Methylhex-4-enoyl-CoA  (cytosol)
   Genes: EABAIN_08110 or EABAIN_09725

17. 3-methylcrotonyl-CoA:acetyl-CoA C-acyltransferase (rxn07884_c0), EC 2.3.1.9, 2.3.1.16
   CoA + 5-Methyl-3-oxo-4-hexenoyl-CoA <-> H+ + Acetyl-CoA + Dimethylacryloyl-CoA  (cytosol)
   Genes: EABAIN_08110 or EABAIN_09725

18. acetyl-CoA C-acyltransferase, putative / 3-ketoacyl-CoA thiolase, putative (rxn03288_c0), EC 2.3.1.9, 2.3.1.16
   CoA + 3alpha,7alpha-Dihydroxy-5beta-24-oxocholestanoyl-CoA -> Propionyl-CoA + Chenodeoxyglycocholoyl-CoA  (cytosol)
   Genes: EABAIN_08110 or EABAIN_09725

19. 3-ketoacyl-CoA thiolase (rxn08767_c0), EC 2.3.1.9, 2.3.1.16
   CoA + 3-Oxostearoyl-CoA -> H+ + Acetyl-CoA + Palmitoyl-CoA  (cytosol)
   Genes: EABAIN_08110 or EABAIN_09725